A KEGG organism pathway
Organism: Bacillus amyloliquefaciens IT-45 (Prokaryotes > Bacteria > Bacilli > Bacillus)
Projected from a reference pathway through KEGG orthologs, so not all of it need apply to this organism.

Reactions
- D-Glucose 1-phosphate => dTDP-glucose. dTTP + D-Glucose 1-phosphate <=> Diphosphate + dTDP-glucose (R02328, EC 2.7.7.24). Catalysed by glucose-1-phosphate thymidylyltransferase: KSO_001540.
- dTDP-glucose => dTDP-4-oxo-6-deoxy-D-glucose. dTDP-glucose <=> dTDP-4-oxo-6-deoxy-D-glucose + H2O (R06513, EC 4.2.1.46). Catalysed by dTDP-glucose 4,6-dehydratase: KSO_001545.

This pathway is Acarbose and validamycin biosynthesis - Bacillus amyloliquefaciens IT-45.
KEGG pathway bami00525
Class: Metabolism > Biosynthesis of other secondary metabolites
